One subsystem of GCA_000012845.1 (dienerlab/2026_strain_course), a genome-scale metabolic model of an organism or community that the file does not name: 10 reactions and 6 genes.

1. alpha-D-Glucose 1-phosphate 1,6-phosphomutase, EC 5.4.2.2
   Glucose-1-phosphate <-> D-glucose-6-phosphate  (cytosol)
   Genes: CP000140_1_2129

2. D-Ribose 1,5-phosphomutase, EC 5.4.2.2
   Ribose 1-phosphate <-> ribose-5-phosphate  (cytosol)
   Genes: CP000140_1_2129

3. dTTP:alpha-D-glucose-1-phosphate thymidylyltransferase, EC 2.7.7.24
   Glucose-1-phosphate + TTP <-> PPi + dTDPglucose  (cytosol)
   Genes: CP000140_1_648

4. dTDPglucose 4,6-hydro-lyase, EC 4.2.1.46
   dTDPglucose -> H2O + dTDP-4-oxo-6-deoxy-D-glucose  (cytosol)
   Genes: CP000140_1_1862 or CP000140_1_3655

5. dTDP-4-dehydro-6-deoxy-D-glucose 3,5-epimerase, EC 5.1.3.13
   dTDP-4-oxo-6-deoxy-D-glucose <-> dTDP-4-oxo-L-rhamnose  (cytosol)
   Genes: CP000140_1_1861

6. dTDP-6-deoxy-L-mannose:NADP+ 4-oxidoreductase, EC 1.1.1.133
   NADP + dTDP-rhamnose <-> H+ + NADPH + dTDP-4-oxo-L-rhamnose  (cytosol)
   Genes: CP000140_1_2541

7. alpha-D-Hexose 1-phosphate 1,6-phosphomutase, EC 5.4.2.2
   alpha-D-Hexose 1-phosphate <-> alpha-D-Hexose 6-phosphate  (cytosol)
   Genes: CP000140_1_2129

8. dTDP-6-deoxy-L-mannose:NADP+ 4-oxidoreductase, EC 1.1.1.133
   NADP + GDP-L-rhamnose <-> H+ + NADPH + GDP-4-oxo-L-rhamnose  (cytosol)
   Genes: CP000140_1_2541

9. alpha-D-glucose 1,6-phosphomutase, EC 5.4.2.2
   Glucose-1-phosphate <-> beta-D-Glucose 6-phosphate  (cytosol)
   Genes: CP000140_1_2129

10. D-Ribose 1,5-phosphomutase, EC 5.4.2.2
   Ribose 1-phosphate <-> alpha-D-Ribose 5-phosphate  (cytosol)
   Genes: CP000140_1_2129

Genes: CP000140_1_2129, CP000140_1_648, CP000140_1_1862, CP000140_1_3655, CP000140_1_1861, CP000140_1_2541

Subsystem: dTDP-L-rhamnose biosynthesis